A KEGG organism pathway
Organism: Bibersteinia trehalosi USDA-ARS-USMARC-192 (Prokaryotes > Bacteria > other Gammaproteobacteria > Bibersteinia)
The steps and any description are KEGG's general ones. This genome's genes are matched to them by orthology.

[Reaction sequence 1]
(1) L-Glutamate => N-Acetyl-L-glutamate. Acetyl-CoA + L-Glutamate <=> CoA + N-Acetyl-L-glutamate (R00259, EC 2.3.1.1). Catalysed by glutamate N-acetyltransferase / amino-acid N-acetyltransferase: WQG_6950.
(2) N-Acetyl-L-glutamate => N-Acetyl-L-glutamate 5-phosphate. ATP + N-Acetyl-L-glutamate <=> ADP + N-Acetyl-L-glutamate 5-phosphate (R02649, EC 2.7.2.8). Catalysed by acetylglutamate kinase: WQG_6940.
(3) N-Acetyl-L-glutamate 5-phosphate => N-Acetyl-L-glutamate 5-semialdehyde. N-Acetyl-L-glutamate 5-semialdehyde + Orthophosphate + NADP+ <=> N-Acetyl-L-glutamate 5-phosphate + NADPH + H+ (R03443, EC 1.2.1.38). Catalysed by N-acetyl-gamma-glutamyl-phosphate reductase: WQG_6960.
(4) N-Acetyl-L-glutamate 5-semialdehyde => N-Acetylornithine. N-Acetylornithine + 2-Oxoglutarate <=> N-Acetyl-L-glutamate 5-semialdehyde + L-Glutamate (R02283, EC 2.6.1.11). Catalysed by acetylornithine/N-succinyldiaminopimelate aminotransferase: WQG_6930.
(5) N-Acetylornithine <=> L-Ornithine. N-Acetylornithine + L-Glutamate <=> L-Ornithine + N-Acetyl-L-glutamate (R02282, EC 2.3.1.35). Catalysed by glutamate N-acetyltransferase / amino-acid N-acetyltransferase: WQG_6950.

[Reaction sequence 2]
(1) Carbamoyl phosphate + L-Ornithine => L-Citrulline. Carbamoyl phosphate + L-Ornithine <=> Orthophosphate + L-Citrulline (R01398, EC 2.1.3.3). Catalysed by ornithine carbamoyltransferase: WQG_12420.
(2) L-Citrulline + L-Aspartate => N-(L-Arginino)succinate. ATP + L-Citrulline + L-Aspartate <=> AMP + Diphosphate + N-(L-Arginino)succinate (R01954, EC 6.3.4.5). Catalysed by argininosuccinate synthase: WQG_14690.
(3) N-(L-Arginino)succinate => L-Arginine + Fumarate. N-(L-Arginino)succinate <=> Fumarate + L-Arginine (R01086, EC 4.3.2.1). Catalysed by argininosuccinate lyase: WQG_5860.

[Reaction sequence 3 (genes listed for only part of it)]
(1) Ammonia => L-Glutamine. ATP + L-Glutamate + Ammonia <=> ADP + Orthophosphate + L-Glutamine (R00253, EC 6.3.1.2). Catalysed by glutamine synthetase: WQG_20750.
(2) L-Glutamine => Carbamoyl phosphate. 2 ATP + L-Glutamine + HCO3- + H2O <=> 2 ADP + Orthophosphate + L-Glutamate + Carbamoyl phosphate (R00575, EC 6.3.5.5). Catalysed by carbamoyl-phosphate synthase large subunit: WQG_19560; carbamoyl-phosphate synthase small subunit: WQG_19550.
(3) Carbamoyl phosphate => L-Citrulline. Reaction R01398 (WQG_12420), as in step 1 of reaction sequence 2.
(4) L-Citrulline => N-(L-Arginino)succinate. Reaction R01954 (WQG_14690), as in step 2 of reaction sequence 2.
(5) N-(L-Arginino)succinate => L-Arginine. Reaction R01086 (WQG_5860), as in step 3 of reaction sequence 2.
(6) L-Arginine => CO2 + Ammonia. Reaction R13308. No gene is listed for this step.

[Further reactions]
  L-Glutamate <=> Ammonia. L-Glutamate + NADP+ + H2O <=> 2-Oxoglutarate + Ammonia + NADPH + H+ (R00248, EC 1.4.1.4). Catalysed by glutamate dehydrogenase (NADP+): WQG_10290.
  L-Glutamine => Ammonia. L-Glutamine + H2O <=> L-Glutamate + Ammonia (R00256, EC 3.5.1.2, 6.3.5.5). Catalysed by glutaminase: WQG_8900; carbamoyl-phosphate synthase large subunit: WQG_19560; carbamoyl-phosphate synthase small subunit: WQG_19550.
  2-Oxoglutarate => L-Glutamate. L-Alanine + 2-Oxoglutarate <=> Pyruvate + L-Glutamate (R00258, EC 2.6.1.2). Catalysed by alanine-synthesizing transaminase: WQG_6270.
  2-Oxoglutarate => L-Glutamate. L-Aspartate + 2-Oxoglutarate <=> Oxaloacetate + L-Glutamate (R00355, EC 2.6.1.1). Catalysed by aspartate aminotransferase: WQG_12470.

[Compounds on the reference map, across all species]
CO2; Ammonia; L-Glutamate; 2-Oxoglutarate; L-Aspartate; L-Arginine; L-Glutamine; L-Ornithine; Urea; Fumarate; Carbamoyl phosphate; L-Citrulline; N-Acetylornithine; N-Acetyl-L-glutamate; Urea-1-carboxylate; N-Acetyl-L-glutamate 5-semialdehyde; N-(L-Arginino)succinate; N-Acetyl-L-glutamate 5-phosphate; N-Acetyl-L-citrulline; LysW-L-glutamate; LysW-L-glutamyl 5-phosphate; LysW-L-glutamate 5-semialdehyde; LysW-L-ornithine

Name of this pathway: Arginine biosynthesis - Bibersteinia trehalosi USDA-ARS-USMARC-192
KEGG pathway bto00220
Class: Metabolism > Amino acid metabolism

[Modules complete in this genome]
  Ornithine biosynthesis, glutamate => ornithine (M00028)
  Arginine biosynthesis, ornithine => arginine (M00844)

[Related pathways]
  Citrate cycle (TCA cycle); Pyrimidine metabolism; Alanine, aspartate and glutamate metabolism; Arginine and proline metabolism; D-Amino acid metabolism; Nitrogen metabolism
